Cardiolipin Biosynthesis CL(8:0/i-18:0/i-18:0/23:0) (SMP0522364)

Organism: Mus musculus
Category: Metabolite Pathway / Metabolic

Summary
Cardiolipin (CL) is an important component of the inner mitochondrial membrane where it constitutes about 20% of the total lipid composition. It is essential for the optimal function of numerous enzymes that are involved in mitochondrial energy metabolism (Wikipedia). Cardiolipin biosynthesis occurs mainly in the mitochondria, but there also exists an alternative synthesis route for CDP-diacylglycerol that takes place in the endoplasmic reticulum. This second route may supplement this pathway. All membrane-localized enzymes are coloured dark green in the image. First, dihydroxyacetone phosphate (or glycerone phosphate) from glycolysis is used by the cytosolic enzyme glycerol-3-phosphate dehydrogenase [NAD(+)] to synthesize sn-glycerol 3-phosphate. Second, the mitochondrial outer membrane enzyme glycerol-3-phosphate acyltransferase esterifies an acyl-group to the sn-1 position of sn-glycerol 3-phosphate to form 1-acyl-sn-glycerol 3-phosphate (lysophosphatidic acid or LPA). Third, the enzyme 1-acyl-sn-glycerol-3-phosphate acyltransferase converts LPA into phosphatidic acid (PA or 1,2-diacyl-sn-glycerol 3-phosphate) by esterifying an acyl-group to the sn-2 position of the glycerol backbone. PA is then transferred to the inner mitochondrial membrane to continue cardiolipin synthesis. Fourth, magnesium-dependent phosphatidate cytidylyltransferase catalyzes the conversion of PA into CDP-diacylglycerol. Fifth, CDP-diacylglycerol--glycerol-3-phosphate 3-phosphatidyltransferase synthesizes phosphatidylglycerophosphate (PGP). Sixth, phosphatidylglycerophosphatase and protein-tyrosine phosphatase dephosphorylates PGP to form phosphatidylglycerol (PG). Last, cardiolipin synthase catalyzes the synthesis of cardiolipin by transferring a phosphatidyl group from a second CDP-diacylglycerol to PG. It requires a divalent metal cation cofactor.

Reactions among these elements
1. Dihydroxyacetone phosphate + NADH => Glycerol 3-phosphate + NAD; catalysed by Glycerol-3-phosphate dehydrogenase [NAD(+)], cytoplasmic (Gpd1)
2. Octanoyl-CoA + Glycerol 3-phosphate => Coenzyme A + LysoPA(8:0/0:0); catalysed by Glycerol-3-phosphate acyltransferase (Gpam)
3. LysoPA(8:0/0:0) + Isooctadecanoyl-CoA => Coenzyme A + PA(8:0/i-18:0); catalysed by 1-Acyl-sn-glycerol-3-phosphate acyltransferase epsilon

Proteins
Glycerol-3-phosphate dehydrogenase [NAD(+)], cytoplasmic (Gpd1, P13707); Glycerol-3-phosphate dehydrogenase [NAD(+)], cytoplasmic (Gpd1, Q5DTS5); 1-Acyl-sn-glycerol-3-phosphate acyltransferase epsilon (Agpat5, Q9D1E8); 1-acyl-sn-glycerol-3-phosphate acyltransferase epsilon (Agpat5, Q8CGN6); Phosphatidate cytidylyltransferase 2 (Cds2, Q99L43); Phosphatidate cytidylyltransferase 2 (Cds2, Q6NSU1); CDP-diacylglycerol--glycerol-3-phosphate 3-phosphatidyltransferase, mitochondrial (Pgs1, Q8BHF7); CDP-diacylglycerol--glycerol-3-phosphate 3-phosphatidyltransferase, mitochondrial (Pgs1, Q8R4R7); Phosphatidylglycerophosphatase and protein-tyrosine phosphatase 1 (Ptpmt1, Q66GT5); Phosphatidylglycerophosphatase and protein-tyrosine phosphatase 1 (Ptpmt1, Q9D622); Glycerol-3-phosphate acyltransferase; Cardiolipin synthase

Genes in the diagram
Gpam, Crls1

Metabolites
Coenzyme A; Cytidine monophosphate; Cytidine triphosphate; Dihydroxyacetone phosphate; Glycerol 3-phosphate; Hydrogen Ion; Isooctadecanoyl-CoA; LysoPA(8:0/0:0); NAD; NADH; Octanoyl-CoA; PA(8:0/i-18:0); PG(16:0/16:0); Phosphate; Pyrophosphate; Water

References
PMID 3027100, PMID 3755721, PMID 3015943, PMID 1721057, PMID 16682971, PMID 16141072